Reactions with no subsystem in an organism or community that the file does not name (part 12 of 34)
Subsystem of consensus_com (YunliEricHsieh/IMIC), a genome-scale metabolic model of an organism or community that the file does not name. It holds 8999 reactions and 2728 genes.

2345. isopentadecanoyl-phosphatidate cytidylyltransferase_c
   CTP + 1,2-diisopentadecanoyl-sn-glycerol 3-phosphate-c0 => H+ + Diphosphate + CDP-1,2-diisopentadecanoylglycerol-c0  (c 2)
   Genes: PP4_12690 and PP4_52260

2346. isopentadecanoyl-CDPdiacylglycerol-serine O-phosphatidyltransferase
   L-Serine + CDP-1,2-diisopentadecanoylglycerol-c0 => 2 H+ + CMP + Diisopentadecanoylphosphatidylserine-c0  (c 2)
   Genes: PP4_21290

2347. isopentadecanoyl-phosphatidylserine decarboxylase_c
   2 H+ + Diisopentadecanoylphosphatidylserine-c0 => CO2 + Diisopentadecanoylphosphatidylethanolamine-c0  (c 2)
   Genes: PP4_20600

2348. isopentadecanoyl-CDPdiacylglycerol:sn-glycerol-3-phosphate 3-phosphatidyltransferase
   Glycerol 3-phosphate + CDP-1,2-diisopentadecanoylglycerol-c0 => CMP + Diisopentadecanoylphosphatidylglycerophosphate-c0  (c 2)
   Genes: PP4_16590

2349. isopentadecanoyl-Phosphatidylglycerophosphate phosphohydrolase
   H2O + Diisopentadecanoylphosphatidylglycerophosphate-c0 => H+ + Phosphate + Diisopentadecanoylphosphatidylglycerol-c0  (c 2)

2350. isopentadecanoyl-CDPdiacylglycerol:sn-glycerol-3-phosphate 3-phosphatidyltransferase
   CMP + Diisopentadecanoylphosphatidylglycerophosphate-c0 => Glycerol 3-phosphate + CDP-1,2-diisopentadecanoylglycerol-c0  (c 2)
   Genes: PP4_16590

2351. anteisopentadecanoyl-glycerol-3-phosphate O-acyltransferase
   Glycerol 3-phosphate + fa4coa-c0 => CoA + 1-anteisopentadecanoyl-sn-glycerol 3-phosphate-c0  (c 2)
   Genes: PP4_41920

2352. anteisopentadecanoyl-1-acylglycerol-3-phosphate O-acyltransferase
   fa4coa-c0 + 1-anteisopentadecanoyl-sn-glycerol 3-phosphate-c0 => H+ + CoA + 1,2-dianteisopentadecanoyl-sn-glycerol 3-phosphate-c0  (c 2)
   Genes: PP4_00500

2353. anteisopentadecanoyl-phosphatidic acid phosphatase
   H2O + 1,2-dianteisopentadecanoyl-sn-glycerol 3-phosphate-c0 => H+ + Phosphate + 1,2-Dianteisopentadecanoyl-sn-glycerol-c0  (c 2)

2354. anteisopentadecanoyl-Diacylglycerol kinase_c
   ATP + 1,2-Dianteisopentadecanoyl-sn-glycerol-c0 => ADP + 1,2-dianteisopentadecanoyl-sn-glycerol 3-phosphate-c0  (c 2)
   Genes: PP4_01220 and PP4_44940 or PP4_01220 and PP4_49630

2355. anteisopentadecanoyl-phosphatidate cytidylyltransferase_c
   CTP + 1,2-dianteisopentadecanoyl-sn-glycerol 3-phosphate-c0 => H+ + Diphosphate + CDP-1,2-dianteisopentadecanoylglycerol-c0  (c 2)
   Genes: PP4_01220 and PP4_44940 or PP4_01220 and PP4_49630

2356. anteisopentadecanoyl-CDPdiacylglycerol-serine O-phosphatidyltransferase
   L-Serine + CDP-1,2-dianteisopentadecanoylglycerol-c0 => 2 H+ + CMP + Dianteisopentadecanoylphosphatidylserine-c0  (c 2)
   Genes: PP4_21290

2357. anteisopentadecanoyl-phosphatidylserine decarboxylase_c
   2 H+ + Dianteisopentadecanoylphosphatidylserine-c0 => CO2 + Dianteisopentadecanoylphosphatidylethanolamine-c0  (c 2)
   Genes: PP4_44900

2358. anteisopentadecanoyl-CDPdiacylglycerol:sn-glycerol-3-phosphate 3-phosphatidyltransferase
   Glycerol 3-phosphate + CDP-1,2-dianteisopentadecanoylglycerol-c0 => CMP + Dianteisopentadecanoylphosphatidylglycerophosphate-c0  (c 2)
   Genes: PP4_16590

2359. anteisopentadecanoyl-Phosphatidylglycerophosphate phosphohydrolase
   H2O + Dianteisopentadecanoylphosphatidylglycerophosphate-c0 => H+ + Phosphate + Dianteisopentadecanoylphosphatidylglycerol-c0  (c 2)

2360. anteisopentadecanoyl-CDPdiacylglycerol:sn-glycerol-3-phosphate 3-phosphatidyltransferase
   CMP + Dianteisopentadecanoylphosphatidylglycerophosphate-c0 => Glycerol 3-phosphate + CDP-1,2-dianteisopentadecanoylglycerol-c0  (c 2)
   Genes: PP4_16590

2361. isohexadecanoyl-glycerol-3-phosphate O-acyltransferase
   Glycerol 3-phosphate + fa6coa-c0 => CoA + 1-isohexadecanoyl-sn-glycerol 3-phosphate-c0  (c 2)
   Genes: PP4_00500

2362. isohexadecanoyl-1-acylglycerol-3-phosphate O-acyltransferase
   fa6coa-c0 + 1-isohexadecanoyl-sn-glycerol 3-phosphate-c0 => H+ + CoA + 1,2-diisohexadecanoyl-sn-glycerol 3-phosphate-c0  (c 2)
   Genes: PP4_21290

2363. isohexadecanoyl-phosphatidic acid phosphatase
   H2O + 1,2-diisohexadecanoyl-sn-glycerol 3-phosphate-c0 => H+ + Phosphate + 1,2-Diisohexadecanoyl-sn-glycerol-c0  (c 2)
   Genes: PP4_16590

2364. isohexadecanoyl-Diacylglycerol kinase_c
   ATP + 1,2-Diisohexadecanoyl-sn-glycerol-c0 => ADP + 1,2-diisohexadecanoyl-sn-glycerol 3-phosphate-c0  (c 2)
   Genes: PP4_12690 and PP4_52260

2365. isohexadecanoyl-phosphatidate cytidylyltransferase_c
   CTP + 1,2-diisohexadecanoyl-sn-glycerol 3-phosphate-c0 => H+ + Diphosphate + CDP-1,2-diisohexadecanoylglycerol-c0  (c 2)
   Genes: PP4_15840

2366. isohexadecanoyl-CDPdiacylglycerol-serine O-phosphatidyltransferase
   L-Serine + CDP-1,2-diisohexadecanoylglycerol-c0 => 2 H+ + CMP + Diisohexadecanoylphosphatidylserine-c0  (c 2)

2367. isohexadecanoyl-phosphatidylserine decarboxylase_c
   2 H+ + Diisohexadecanoylphosphatidylserine-c0 => CO2 + Diisohexadecanoylphosphatidylethanolamine-c0  (c 2)
   Genes: PP4_25860

2368. isohexadecanoyl-CDPdiacylglycerol:sn-glycerol-3-phosphate 3-phosphatidyltransferase
   Glycerol 3-phosphate + CDP-1,2-diisohexadecanoylglycerol-c0 => CMP + Diisohexadecanoylphosphatidylglycerophosphate-c0  (c 2)

2369. isohexadecanoyl-Phosphatidylglycerophosphate phosphohydrolase
   H2O + Diisohexadecanoylphosphatidylglycerophosphate-c0 => H+ + Phosphate + Diisohexadecanoylphosphatidylglycerol-c0  (c 2)
   Genes: PP4_00320 or PP4_06590 or PP4_52040

2370. isohexadecanoyl-CDPdiacylglycerol:sn-glycerol-3-phosphate 3-phosphatidyltransferase
   CMP + Diisohexadecanoylphosphatidylglycerophosphate-c0 => Glycerol 3-phosphate + CDP-1,2-diisohexadecanoylglycerol-c0  (c 2)
   Genes: PP4_51080

2371. glycerol-3-phosphate dehydrogenase (methylmenaquinone 7)
   Glycerol 3-phosphate + methylmenaquinone 7-c0 => Dihydroxyacetone phosphate + methymenaquinol 7-c0  (c 2)
   Genes: PP4_16250 and PP4_16260 or PP4_16270 or PP4_36320 and PP4_16310 and PP4_16320 and PP4_16330 and PP4_16340 and PP4_16350 and PP4_16360 or PP4_35900 and PP4_46310

2372. sn-glycerol 3-phosphate:quinone oxidoreductase
   Glycerol 3-phosphate + Chinone-c0 => Quinol-c0 + Dihydroxyacetone phosphate  (c 2)
   Genes: PP4_03230 or PP4_25160

2373. glycerol-3-phosphate acyltransferase (C14:0)_c
   Glycerol 3-phosphate + Myristoyl-ACP-c0 => 1-tetradecanoyl-sn-glycerol 3-phosphate-c0 + ACP-c0  (c 2)
   Genes: PP4_51620

2374. Lysophospholipase L1 (2-acylglycerophosphotidate, n-C14:0) (periplasm)_c
   1-tetradecanoyl-sn-glycerol 3-phosphate-c0 + H2O => H+ + Tetradecanoate (n-C14:0) + Glycerol 3-phosphate  (c 2)
   Genes: PP4_20600

2375. Lysophospholipase L2 (2-acylglycerophosphotidate, n-C14:0)_c
   2 H+ + Tetradecanoate (n-C14:0) + Glycerol 3-phosphate => 2-tetradecanoyl-sn-glycerol 3-phosphate + H2O  (c 2)
   Genes: PP4_39820

2376. Lysophospholipase L2 (2-acylglycerophosphotidate, n-C14:0)_c
   2-tetradecanoyl-sn-glycerol 3-phosphate + H2O => 2 H+ + Tetradecanoate (n-C14:0) + Glycerol 3-phosphate  (c 2)
   Genes: PP4_39820

2377. Lysophospholipase L1 (2-acylglycerophosphotidate, n-C14:0) (periplasm)_c
   H+ + Tetradecanoate (n-C14:0) + Glycerol 3-phosphate => 1-tetradecanoyl-sn-glycerol 3-phosphate-c0 + H2O  (c 2)
   Genes: PP4_20600

2378. Glycerophosphodiester phosphodiesterase (Glycerophosphoserine)_c
   H+ + Glycerol 3-phosphate + L-Serine => Glycerophosphoserine + H2O  (c 2)
   Genes: PP4_01220 and PP4_44940 or PP4_01220 and PP4_49630

2379. Glycerophosphodiester phosphodiesterase (Glycerophosphoserine)_c
   Glycerophosphoserine + H2O => H+ + Glycerol 3-phosphate + L-Serine  (c 2)
   Genes: PP4_44560

2380. Lysophospholipase L1 (2-acylglycerophosphotidate, n-C16:1) (periplasm)_c
   2 H+ + Glycerol 3-phosphate + hexadecenoate => H2O + 1-hexadec-9-enoyl-sn-glycerol 3-phosphate  (c 2)
   Genes: PP4_51080

2381. L-Serine:tRNA(Ser) ligase (AMP-forming)
   ATP + L-Serine + tRNA(Ser)-c0 => 2 H+ + Diphosphate + AMP + L-Seryl-tRNA(Ser)-c0  (c 2)
   Genes: PP4_19150

2382. L-Serine:tRNA(Ser) ligase (AMP-forming)
   2 H+ + Diphosphate + AMP + L-Seryl-tRNA(Ser)-c0 => ATP + L-Serine + tRNA(Ser)-c0  (c 2)
   Genes: PP4_19150

2383. Phosphatidylserine syntase (n-C14:1)
   L-Serine + CDP-1,2-ditetradec-7-enoylglycerol-c0 => 2 H+ + CMP + phosphatidylserine ditetradec-7-enoyl-c0  (c 2)
   Genes: PP4_21290

2384. Phosphatidylserine decarboxylase (n-C14:1)
   2 H+ + phosphatidylserine ditetradec-7-enoyl-c0 => CO2 + phosphatidylethanolamine ditetradec-7-enoyl-c0  (c 2)
   Genes: PP4_49750

2385. Phosphatidylserine syntase (n-C16:1)
   L-Serine + CDP-1,2-dihexadec-9-enoylglycerol-c0 => 2 H+ + CMP + phosphatidylserine dihexadec-9-enoyl-c0  (c 2)
   Genes: PP4_21290

2386. Phosphatidylserine decarboxylase (n-C16:1)
   2 H+ + phosphatidylserine dihexadec-9-enoyl-c0 => CO2 + phosphatidylethanolamine dihexadec-9enoyl-c0  (c 2)
   Genes: PP4_49750

2387. Phosphatidylserine syntase (n-C18:1)
   L-Serine + CDP-1,2-dioctadec-11-enoylglycerol-c0 => 2 H+ + CMP + phosphatidylserine dioctadec-11-enoyl-c0  (c 2)
   Genes: PP4_05270

2388. Phosphatidylserine decarboxylase (n-C18:1)
   2 H+ + phosphatidylserine dioctadec-11-enoyl-c0 => CO2 + phosphatidylethanolamine dioctadec-11-enoyl-c0  (c 2)
   Genes: PP4_21290

2389. Phosphatidylserine syntase (Ecoli)
   L-Serine + CDP-diacylglycerol-c0 => H+ + CMP + phosphatidylserine (Ecoli)-c0  (c 2)
   Genes: PP4_15670

2390. Phosphatidylserine decarboxylase (Ecoli)
   H+ + phosphatidylserine (Ecoli)-c0 => CO2 + Phosphatidylethanolamine (Ecoli)-c0  (c 2)
   Genes: PP4_21290

2391. Phosphatidylserine syntase (Ecoli)
   H+ + CMP + phosphatidylserine (Ecoli)-c0 => L-Serine + CDP-diacylglycerol-c0  (c 2)
   Genes: PP4_16590

2392. CTP:phosphatidate cytidyltransferase
   H+ + Diphosphate + CDP-diacylglycerol-c0 => CTP + 1,2-diacyl-sn-glycerol 3-phosphate-c0  (c 2)
   Genes: PP4_16590

2393. CDP-diacylglycerol synthetase (n-C12:0); CDP-diacylglycerol synthetase (n-C12:0)
   CTP + 1,2-didodecanoyl-sn-glycerol 3-phosphate => H+ + Diphosphate + CDP-1,2-didodecanoylglycerol  (c 2)
   Genes: PP4_41710

2394. CDP-diacylglycerol synthetase (n-C14:1)
   CTP + 1,2-ditetradec-7-enoyl-sn-glycerol 3-phosphate => H+ + Diphosphate + CDP-1,2-ditetradec-7-enoylglycerol-c0  (c 2)
   Genes: PP4_41710

2395. CDP-diacylglycerol synthetase (n-C16:1)
   CTP + 1,2-dihexadec-9-enoyl-sn-glycerol 3-phosphate => H+ + Diphosphate + CDP-1,2-dihexadec-9-enoylglycerol-c0  (c 2)
   Genes: PP4_41710

2396. CDP-diacylglycerol synthetase (n-C18:1)
   CTP + 1,2-dioctadec-11-enoyl-sn-glycerol 3-phosphate => H+ + Diphosphate + CDP-1,2-dioctadec-11-enoylglycerol-c0  (c 2)
   Genes: PP4_21530

2397. CDP-2-O-(3'-hydroxy)geranyl-3-O-geranyl-sn-glycerol synthase
   CTP + 2-O-(3'-hydroxy)geranyl-3-O-geranyl-sn-glycerol-c0 => Diphosphate + CDP-2-O-(3'-hydroxy)geranyl-3-O-geranyl-sn-glycerol-c0  (c 2)

2398. CTP:alpha-D-glucose-1-phosphate cytidylyltransferase_c
   CTP + Glucose-1-phosphate-c0 => Diphosphate + CDP-glucose-c0  (c 2)
   Genes: PP4_18940

2399. CDPglucose 4,6-hydro-lyase
   CDP-glucose-c0 => CDP-4-dehydro-6-deoxy-D-glucose-c0 + H2O  (c 2)
   Genes: PP4_20640 or PP4_21010 or PP4_22370 or PP4_26470 or PP4_38590

2400. CDP-4-dehydro-3,6-dideoxy-D-glucose:NAD+ 3-oxydoreductase
   H+ + NADH + CDP-4-dehydro-6-deoxy-D-glucose-c0 => CDP-4-dehydro-3,6-dideoxy-D-glucose-c0 + NAD+ + H2O  (c 2)
   Genes: PP4_13910

2401. CDP-4-dehydro-3,6-dideoxy-D-glucose:NADP+ 3-oxydoreductase
   H+ + CDP-4-dehydro-6-deoxy-D-glucose-c0 + NADPH => NADP+ + CDP-4-dehydro-3,6-dideoxy-D-glucose-c0 + H2O  (c 2)
   Genes: PP4_08930 or PP4_25490 or PP4_26990

2402. molybdenum cofactor cytidylyltransferase_c
   CTP + Molybdoenzyme molybdenum cofactor => Diphosphate + Mast cell degranulating peptide  (c 2)
   Genes: PP4_15830 or PP4_38720

2403. molybdenum cofactor cytidylyltransferase_c
   Diphosphate + Mast cell degranulating peptide => CTP + Molybdoenzyme molybdenum cofactor  (c 2)
   Genes: PP4_15830 or PP4_38720

2404. Nucleoside-diphosphate kinase (ATP:CDP)
   CTP + ADP => CDP + ATP  (c 2)
   Genes: PP4_42050 or PP4_44260

2405. MobA_c
   GTP + Molybdoenzyme molybdenum cofactor => Diphosphate + MGD  (c 2)
   Genes: PP4_15830

2406. MobA_c
   Diphosphate + MGD => GTP + Molybdoenzyme molybdenum cofactor  (c 2)
   Genes: PP4_24010

2407. rxn41683_c
   H+ + Molybdoenzyme molybdenum cofactor + Molybdopterin => bis(molybdenum cofactor) + H2O  (c 2)
   Genes: PP4_26050 or PP4_26080

2408. rxn44539_c
   bis(molybdenum cofactor) + 2 GTP => 2 Diphosphate + Mo(Dtpp-mGDP)2  (c 2)
   Genes: PP4_28800

2409. rxn44539_c
   2 Diphosphate + Mo(Dtpp-mGDP)2 => bis(molybdenum cofactor) + 2 GTP  (c 2)
   Genes: PP4_15840 or PP4_15840

2410. rxn41683_c
   bis(molybdenum cofactor) + H2O => H+ + Molybdoenzyme molybdenum cofactor + Molybdopterin  (c 2)
   Genes: PP4_26050 or PP4_26080

2411. thiocarboxylated molybdopterin synthase:cyclic pyranopterin monophosphate sulfurtransferase_c
   Molybdopterin + 2 MPT-Synthases => Precursor Z + H2O + 2 Thiocarboxylated-MPT-synthases  (c 2)
   Genes: PP4_28810

2412. 5,10-methylenetetrahydromethanopterin:glycine hydroxymethyltransferase
   H4MPT-c0 + L-Serine => 5,10-Methylenetetrahydromethanopterin-c0 + Glycine + H2O  (c 2)
   Genes: PP4_52580

2413. anteisopentadecanoyl-Diacylglycerol kinase_c
   ADP + 1,2-dianteisopentadecanoyl-sn-glycerol 3-phosphate-c0 => ATP + 1,2-Dianteisopentadecanoyl-sn-glycerol-c0  (c 2)
   Genes: PP4_01220 and PP4_44940 or PP4_01220 and PP4_49630

2414. isopentadecanoyl-Diacylglycerol kinase_c
   ADP + 1,2-diisopentadecanoyl-sn-glycerol 3-phosphate-c0 => ATP + 1,2-Diisopentadecanoyl-sn-glycerol-c0  (c 2)
   Genes: PP4_39820

2415. isotetradecanoyl-Diacylglycerol kinase_c
   ADP + 1,2-diisotetradecanoyl-sn-glycerol 3-phosphate-c0 => ATP + 1,2-Diisotetradecanoyl-sn-glycerol-c0  (c 2)
   Genes: PP4_12690 and PP4_52260

2416. anteisoheptadecanoyl-Diacylglycerol kinase_c
   ADP + 1,2-dianteisoheptadecanoyl-sn-glycerol 3-phosphate-c0 => ATP + 1,2-Dianteisoheptadecanoyl-sn-glycerol-c0  (c 2)
   Genes: PP4_38750 and PP4_23680

2417. isoheptadecanoyl-Diacylglycerol kinase_c
   ADP + 1,2-diisoheptadecanoyl-sn-glycerol 3-phosphate-c0 => ATP + 1,2-Diisoheptadecanoyl-sn-glycerol-c0  (c 2)
   Genes: PP4_41650 or PP4_15840

2418. Lysophospholipase L2 (2-acylglycerophosphoethanolamine, n-C16:1)_c
   H+ + Glycerophosphoethanolamine + hexadecenoate => 2-Acyl-sn-glycero-3-phosphoethanolamine hexadec-9-enoyl + H2O  (c 2)
   Genes: PP4_42050

2419. Lysophospholipase L2 (2-acylglycerophosphoethanolamine, n-C16:1)_c
   2-Acyl-sn-glycero-3-phosphoethanolamine hexadec-9-enoyl + H2O => H+ + Glycerophosphoethanolamine + hexadecenoate  (c 2)
   Genes: PP4_42050

2420. Lysophospholipase L1 (2-acylglycerophosphoethanolamine, n-C12:0) (periplasm)_c
   H+ + Dodecanoate (n-C12:0) + Glycerophosphoethanolamine => H2O + 1-Acyl-sn-glycero-3-phosphoethanolamine dodecanoyl  (c 2)
   Genes: PP4_15840

2421. Lysophospholipase L1 (2-acylglycerophosphoethanolamine, n-C12:0) (periplasm)_c
   H2O + 1-Acyl-sn-glycero-3-phosphoethanolamine dodecanoyl => H+ + Dodecanoate (n-C12:0) + Glycerophosphoethanolamine  (c 2)
   Genes: PP4_13530

2422. Lysophospholipase L1 (2-acylglycerophosphoethanolamine, n-C14:1) (periplasm)_c
   H+ + Glycerophosphoethanolamine + tetradecenoate => H2O + 1-Acyl-sn-glycero-3-phosphoethanolamine tetradec-7-enoyl  (c 2)
   Genes: PP4_39820

2423. Lysophospholipase L1 (2-acylglycerophosphoethanolamine, n-C14:1) (periplasm)_c
   H2O + 1-Acyl-sn-glycero-3-phosphoethanolamine tetradec-7-enoyl => H+ + Glycerophosphoethanolamine + tetradecenoate  (c 2)
   Genes: PP4_39820

2424. 2-acyl-glycerophospho-ethanolamine acyltransferase (n-C14:1)_c
   2-Acyl-sn-glycero-3-phosphoethanolamine tetradec-7-enoyl + ATP + tetradecenoate => H+ + Diphosphate + phosphatidylethanolamine ditetradec-7-enoyl-c0 + AMP  (c 2)
   Genes: PP4_04320

2425. Alcohol dehydrogenase (glycerol)
   NAD+ + Glycerol => H+ + NADH + D-Glyceraldehyde  (c 2)
   Genes: PP4_18340

2426. Alcohol dehydrogenase  glycerol  NADP
   H+ + D-Glyceraldehyde + NADPH => NADP+ + Glycerol  (c 2)
   Genes: PP4_32640

2427. Alcohol dehydrogenase  glycerol  NADP
   NADP+ + Glycerol => H+ + D-Glyceraldehyde + NADPH  (c 2)
   Genes: PP4_32640

2428. D-Glyceraldehyde dehydrogenase
   D-Glyceraldehyde + NAD+ + H2O => 2 H+ + NADH + (R)-Glycerate  (c 2)
   Genes: PP4_03310 or PP4_07210 or PP4_35740

2429. ATP:D-glyceraldehyde 3-phosphotransferase
   ATP + D-Glyceraldehyde => H+ + ADP + Glyceraldehyde3-phosphate-c0  (c 2)
   Genes: PP4_37000 or PP4_43070 or PP4_50290

2430. retinol:NAD+ oxidoreductase
   Retinol-c0 + NAD+ => H+ + NADH + Retinal-c0  (c 2)
   Genes: PP4_41480

2431. retinal:NAD+ oxidoreductase
   Retinal-c0 + NAD+ + H2O => 2 H+ + NADH + Tretin M-c0  (c 2)
   Genes: PP4_41520

2432. R02902
   H+ + UDPglucuronate-c0 + Tretin M-c0 => UDP + Retinoyl glucuronide-c0  (c 2)
   Genes: PP4_19560

2433. retinal:NAD+ oxidoreductase
   2 H+ + NADH + Tretin M-c0 => Retinal-c0 + NAD+ + H2O  (c 2)
   Genes: PP4_41520

2434. retinol:NAD+ oxidoreductase
   H+ + NADH + Retinal-c0 => Retinol-c0 + NAD+  (c 2)
   Genes: PP4_46330

2435. UTP:Sedoheptulose 7-phosphate 1-phosphotransferase
   UTP + Sedoheptulose 7-phosphate => H+ + UDP + Sedoheptulose 1,7-bisphosphate-c0  (c 2)

2436. ITP:Sedoheptulose 7-phosphate 1-phosphotransferase
   ITP + Sedoheptulose 7-phosphate => H+ + IDP + Sedoheptulose 1,7-bisphosphate-c0  (c 2)
   Genes: PP4_09090 or PP4_14650

2437. D-glycero-beta-D-manno-heptose-7-phosphate aldose-ketose-isomerase
   Sedoheptulose 7-phosphate => D-Glycero-D-manno-heptose7-phosphate-c0  (c 2)
   Genes: PP4_49980

2438. ATP:D-glycero-beta-D-manno-heptose 7-phosphate 1-phosphotransferase
   ATP + D-Glycero-D-manno-heptose7-phosphate-c0 => H+ + ADP + D-Glycero-D-manno-heptose1-7-bisphosphate-c0  (c 2)
   Genes: PP4_00510

2439. D-glycero-beta-D-manno-heptose 1,7-bisphosphate 7-phosphohydrolase
   D-Glycero-D-manno-heptose1-7-bisphosphate-c0 + H2O => D-Glycero-D-manno-heptose1-phosphate-c0 + Phosphate  (c 2)
   Genes: PP4_46580

2440. ATP:D-glycero-beta-D-manno-heptose 1-phosphate adenylyltransferase_c
   D-Glycero-D-manno-heptose1-phosphate-c0 + ATP => Diphosphate + ADP-D-glycero-D-manno-heptose-c0  (c 2)
   Genes: PP4_20600

2441. ADP-D-glycero-D-manno-heptose 6-epimerase
   ADP-D-glycero-D-manno-heptose-c0 => ADP-L-glycero-D-manno-heptose-c0  (c 2)
   Genes: PP4_48980

2442. RXN0-5118.c_c
   3 H+ + ADP-L-glycero-D-manno-heptose-c0 + kdo2-lipid a-c0 => heptosyl-kdo2-lipidA + ADP  (c 2)
   Genes: PP4_41310

2443. RXN0-5061.c_c
   ADP-L-glycero-D-manno-heptose-c0 + heptosyl-kdo2-lipidA => heptosyl-heptosyl-kdo2-lipidA + ADP  (c 2)
   Genes: PP4_49000

2444. LPS heptose kinase I (LPS core synthesis)_c
   heptosyl-heptosyl-kdo2-lipidA + ATP => 4 H+ + ADP + phospho-heptosyl-heptosyl-kdo2-lipidA  (c 2)
   Genes: PP4_36970

2445. RXN0-5061.c_c
   heptosyl-heptosyl-kdo2-lipidA + ADP => ADP-L-glycero-D-manno-heptose-c0 + heptosyl-kdo2-lipidA  (c 2)
   Genes: PP4_41770 and PP4_40690 or PP4_38170 or PP4_43290

2446. ADP-D-glycero-D-manno-heptose 6-epimerase
   ADP-L-glycero-D-manno-heptose-c0 => ADP-D-glycero-D-manno-heptose-c0  (c 2)
   Genes: PP4_48980

2447. RXN0-5118.c_c
   heptosyl-kdo2-lipidA + ADP => 3 H+ + ADP-L-glycero-D-manno-heptose-c0 + kdo2-lipid a-c0  (c 2)
   Genes: PP4_41310

2448. D-glycero-beta-D-manno-heptose-7-phosphate aldose-ketose-isomerase
   D-Glycero-D-manno-heptose7-phosphate-c0 => Sedoheptulose 7-phosphate  (c 2)
   Genes: PP4_36420 or PP4_52540

2449. Triose-phosphate isomerase
   Glyceraldehyde 3-phosphate => Dihydroxyacetone phosphate  (c 2)
   Genes: PP4_06230 or PP4_25010 or PP4_39830

2450. beta-D-Glucose 6-phosphate ketol-isomerase
   D-Fructose 6-phosphate => Beta D glucose 6 phosphate  (c 2)
   Genes: PP4_07210 or PP4_09250 or PP4_20340 or PP4_26050 or PP4_26800 or PP4_26850 or PP4_35740 or PP4_37130

2451. beta-D-Glucose 6-phosphate ketol-isomerase
   Beta D glucose 6 phosphate => D-Fructose 6-phosphate  (c 2)
   Genes: PP4_07210 or PP4_09250 or PP4_20340 or PP4_26050 or PP4_26800 or PP4_26850 or PP4_35740 or PP4_37130

2452. alpha-D-Glucose 6-phosphate ketol-isomerase
   D-Fructose 6-phosphate => alpha-D-Glucose 6-phosphate-c0  (c 2)
   Genes: PP4_07210 or PP4_09250 or PP4_20340 or PP4_26050 or PP4_26800 or PP4_26850 or PP4_35740 or PP4_37130

2453. Glucose 6 phosphate isomerase
   Beta D glucose 6 phosphate => D-Glucose 6-phosphate  (c 2)
   Genes: PP4_11170

2454. Myo Inositol 1 phosphate synthase
   D-Glucose 6-phosphate => 1D-myo-Inositol 1-phosphate  (c 2)
   Genes: PP4_34830

2455. Myo-inositol 1-phosphatase
   1D-myo-Inositol 1-phosphate + H2O => Myo-Inositol + Phosphate  (c 2)
   Genes: PP4_20670

2456. Myo-Inositol:oxygen oxidoreductase
   Myo-Inositol + O2 => H+ + D-Glucuronate + H2O  (c 2)
   Genes: PP4_21500 or PP4_32510

2457. Glucoronate dehydrogenase
   D-Glucuronate + NAD+ + H2O => 2 H+ + NADH + D-Glucarate  (c 2)
   Genes: PP4_26390

2458. Glucarate dehydratase
   D-Glucarate => 5-Dehydro-4-deoxy-D-glucarate + H2O  (c 2)
   Genes: PP4_17100

2459. 5-Dehydro-4-deoxy-D-glucarate tartronate-semialdehyde-lyase
   5-Dehydro-4-deoxy-D-glucarate => Pyruvate + 2-Hydroxy-3-oxopropanoate  (c 2)
   Genes: PP4_02310 or PP4_06170 or PP4_12200 or PP4_18840 or PP4_18980 or PP4_20470 or PP4_20680 or PP4_21770 or PP4_23950 or PP4_31370 or PP4_31580 or PP4_32550 or PP4_42310 or PP4_45650 or PP4_51260 or PP4_53430

2460. Hydroxypyruvate isomerase
   2-Hydroxy-3-oxopropanoate => Hydroxypyruvate  (c 2)
   Genes: PP4_36010 or PP4_37140

2461. D-glucarate hydro-lyase
   D-Glucarate => 2-Dehydro-3-deoxy-D-glucarate-c0 + H2O  (c 2)
   Genes: PP4_22920

2462. Glucoronate dehydrogenase
   2 H+ + NADH + D-Glucarate => D-Glucuronate + NAD+ + H2O  (c 2)
   Genes: PP4_37690

2463. Myo-Inositol:oxygen oxidoreductase
   H+ + D-Glucuronate + H2O => Myo-Inositol + O2  (c 2)
   Genes: PP4_06370

2464. Inositol 2-dehydrogenase
   Myo-Inositol + NAD+ => H+ + NADH + 2-Inosose  (c 2)
   Genes: PP4_19100

2465. Ketoinositol reductase
   H+ + 2-Inosose + NADPH => Myo-Inositol + NADP+  (c 2)

2466. myo-Inositol:NAD+ 2-oxidoreductase
   Myo-Inositol + NAD+ => H+ + NADH + 2-Inosose-c0  (c 2)
   Genes: PP4_44370

2467. myo-Inositol:NAD+ 2-oxidoreductase
   H+ + NADH + 2-Inosose-c0 => Myo-Inositol + NAD+  (c 2)
   Genes: PP4_49300

2468. Indole-3-acetyl-beta-1-D-glucoside:myo-inositol indoleacetyltransferase
   Myo-Inositol + Indole-3-acetyl-beta-1-D-glucoside-c0 => Indole-3-acetyl-myo-inositol-c0 + D-Glucose  (c 2)
   Genes: PP4_08910

2469. Indole-3-acetyl-beta-1-D-glucoside:myo-inositol indoleacetyltransferase
   Indole-3-acetyl-myo-inositol-c0 + D-Glucose => Myo-Inositol + Indole-3-acetyl-beta-1-D-glucoside-c0  (c 2)
   Genes: PP4_08910

2470. Indole-3-acetyl-beta-1-D-glucoside:myo-inositol indoleacetyltransferase
   Myo-Inositol + Indole-3-acetyl-beta-1-D-glucoside-c0 => beta-D-Glucose-c0 + Indole-3-acetyl-myo-inositol-c0  (c 2)
   Genes: PP4_06990 and PP4_07000

2471. ATP:beta-D-glucose 6-phosphotransferase
   beta-D-Glucose-c0 + ATP => H+ + Beta D glucose 6 phosphate + ADP  (c 2)

2472. alpha-D-glucose 1,6-phosphomutase
   Beta D glucose 6 phosphate => Glucose-1-phosphate-c0  (c 2)
   Genes: PP4_09240 or PP4_11280 or PP4_25410 or PP4_25420

2473. ATP:alpha-D-glucose-1-phosphate adenylyltransferase
   Glucose-1-phosphate-c0 + ATP => Diphosphate + ADPglucose  (c 2)
   Genes: PP4_53510

2474. Glycogen synthase  ADPGlc   4 units
   4 ADPglucose => 4 H+ + 4 ADP + Glycogen 4 units linear glucan  (c 2)
   Genes: PP4_11170

2475. 1 4 alpha glucan branching enzyme  glyg4n   bglyg4n; Glycogen debranching enzyme  bglyg4n   glyg4n
   Glycogen 4 units linear glucan => Branching glycogen 4 units  (c 2)
   Genes: PP4_15690

2476. Glycogen phosphorylase  4 units
   4 Phosphate + Branching glycogen 4 units => 4 D-Glucose 1-phosphate  (c 2)
   Genes: PP4_47390

2477. UTP-glucose-1-phosphate uridylyltransferase (irreversible)
   H+ + UTP + D-Glucose 1-phosphate => Diphosphate + UDPglucose  (c 2)
   Genes: PP4_37000 or PP4_43070

2478. Glycosyl transferase
   UDPglucose + Enterochelin => H+ + UDP + Enterobactin monoglycosylated  (c 2)

2479. Glycosyl transferase
   UDPglucose + Enterobactin monoglycosylated => H+ + UDP + Salmochelin-S4  (c 2)
   Genes: PP4_06140 and PP4_06150

2480. UDPglucose 4-epimerase
   UDPglucose => UDPgalactose  (c 2)
   Genes: PP4_14790

2481. UDPglucose 4-epimerase
   UDPgalactose => UDPglucose  (c 2)
   Genes: PP4_40000 or PP4_41740

2482. UDP-glucose:NAD+ 6-oxidoreductase
   UDPglucose + 2 NAD+ + H2O => 3 H+ + 2 NADH + UDPglucuronate-c0  (c 2)
   Genes: PP4_43720 or PP4_53500

2483. UDP-glucuronate 4-epimerase
   UDPglucuronate-c0 => UDPgalacturonate-c0  (c 2)
   Genes: PP4_43170

2484. UDP-glucuronate 4-epimerase
   UDPgalacturonate-c0 => UDPglucuronate-c0  (c 2)
   Genes: PP4_43170

2485. UDPglucuronate beta-D-glucuronosyltransferase(acceptor-unspecific)
   UDPglucuronate-c0 + Estrone-c0 => UDP + Estrone glucuronide-c0  (c 2)
   Genes: PP4_35000

2486. UDPglucuronate beta-D-glucuronosyltransferase(acceptor-unspecific)
   UDP + Estrone glucuronide-c0 => UDPglucuronate-c0 + Estrone-c0  (c 2)
   Genes: PP4_35000

2487. UDPglucuronate beta-D-glucuronosyltransferase(acceptor-unspecific)
   2 H+ + 2 UDPglucuronate-c0 + Bilirubin-c0 => 2 UDP + Bilirubin-bisglucuronoside-c0  (c 2)
   Genes: PP4_03300

2488. UDPglucuronate beta-D-glucuronosyltransferase(acceptor-unspecific)
   UDPglucuronate-c0 + Androsterone-c0 => UDP + Androsterone glucuronide-c0  (c 2)
   Genes: PP4_46330

2489. UDPglucuronate beta-D-glucuronosyltransferase(acceptor-unspecific)
   UDP + Androsterone glucuronide-c0 => UDPglucuronate-c0 + Androsterone-c0  (c 2)
   Genes: PP4_46330

2490. 17beta-hydroxysteroid UDP-glucuronosyltransferase
   Testosterone-c0 + UDPglucuronate-c0 => UDP + Testosterone glucuronide-c0  (c 2)
   Genes: PP4_08180 or PP4_12060 or PP4_38330

2491. 17beta-hydroxysteroid UDP-glucuronosyltransferase
   UDP + Testosterone glucuronide-c0 => Testosterone-c0 + UDPglucuronate-c0  (c 2)
   Genes: PP4_08180 or PP4_12060 or PP4_38330

2492. Testosterone delta5-delat4-isomerase
   H+ + NADH + Testosterone-c0 => Androstenediol-c0 + NAD+  (c 2)
   Genes: PP4_26820

2493. Testosterone delta5-delat4-isomerase
   Androstenediol-c0 + NAD+ => H+ + NADH + Testosterone-c0  (c 2)
   Genes: PP4_26820

2494. Testosterone delta5-delat4-isomerase
   H+ + Testosterone-c0 + NADPH => NADP+ + Androstenediol-c0  (c 2)

2495. Testosterone delta5-delat4-isomerase
   NADP+ + Androstenediol-c0 => H+ + Testosterone-c0 + NADPH  (c 2)

2496. UDPglucuronate beta-D-glucuronosyltransferase(acceptor-unspecific)
   UDPglucuronate-c0 + Estradiol-c0 => UDP + Estradiol-17beta 3-glucuronide-c0  (c 2)
   Genes: PP4_48150

2497. UDPglucuronate beta-D-glucuronosyltransferase(acceptor-unspecific)
   UDP + Estradiol-17beta 3-glucuronide-c0 => UDPglucuronate-c0 + Estradiol-c0  (c 2)
   Genes: PP4_12430 or PP4_12430 or PP4_12430 or PP4_15280 and PP4_15280 or PP4_53230

2498. UDPglucuronate beta-D-glucuronosyltransferase(acceptor-unspecific)
   UDPglucuronate-c0 + Etiocholan-3alpha-ol-17-one-c0 => UDP + Etiocholan-3alpha-ol-17-one 3-glucuronide-c0  (c 2)

2499. UDPglucuronate beta-D-glucuronosyltransferase(acceptor-unspecific)
   UDP + Etiocholan-3alpha-ol-17-one 3-glucuronide-c0 => UDPglucuronate-c0 + Etiocholan-3alpha-ol-17-one-c0  (c 2)

2500. UDPglucuronate beta-D-glucuronosyltransferase(acceptor-unspecific)
   UDPglucuronate-c0 + 2-Methoxyestrone-c0 => UDP + 2-Methoxyestrone 3-glucuronide-c0  (c 2)

2501. UDPglucuronate beta-D-glucuronosyltransferase(acceptor-unspecific)
   UDP + 2-Methoxyestrone 3-glucuronide-c0 => UDPglucuronate-c0 + 2-Methoxyestrone-c0  (c 2)

2502. UDPglucuronate beta-D-glucuronosyltransferase(acceptor-unspecific)
   UDPglucuronate-c0 + 2-Methoxyestradiol-17beta-c0 => UDP + 2-Methoxy-estradiol-17beta 3-glucuronide-c0  (c 2)

2503. UDPglucuronate beta-D-glucuronosyltransferase(acceptor-unspecific)
   UDP + 2-Methoxy-estradiol-17beta 3-glucuronide-c0 => UDPglucuronate-c0 + 2-Methoxyestradiol-17beta-c0  (c 2)

2504. UDPglucuronate beta-D-glucuronosyltransferase(acceptor-unspecific)
   UDPglucuronate-c0 + Estriol-c0 => UDP + 16-Glucuronide-estriol-c0  (c 2)
   Genes: PP4_40060

2505. UDPglucuronate beta-D-glucuronosyltransferase(acceptor-unspecific)
   UDP + 16-Glucuronide-estriol-c0 => UDPglucuronate-c0 + Estriol-c0  (c 2)
   Genes: PP4_40060

2506. UDP-glucuronate beta-D-glucuronosyltransferase
   UDPglucuronate-c0 + Trichloroethanol-c0 => UDP + Urochloralic acid-c0  (c 2)
   Genes: PP4_01810

2507. UDP-glucuronate beta-D-glucuronosyltransferase
   UDP + Urochloralic acid-c0 => UDPglucuronate-c0 + Trichloroethanol-c0  (c 2)
   Genes: PP4_01810

2508. R08259
   UDPglucuronate-c0 + SN-38-c0 => UDP + SN-38G-c0  (c 2)

2509. R08259
   UDP + SN-38G-c0 => UDPglucuronate-c0 + SN-38-c0  (c 2)

2510. R08261
   UDPglucuronate-c0 + Codeine-c0 => UDP + Codeine-6-glucuronide-c0  (c 2)

2511. R08261
   UDP + Codeine-6-glucuronide-c0 => UDPglucuronate-c0 + Codeine-c0  (c 2)

2512. R08262
   UDPglucuronate-c0 + Morphine-c0 => UDP + Morphine-3-glucuronide-c0  (c 2)

2513. R08262
   UDP + Morphine-3-glucuronide-c0 => UDPglucuronate-c0 + Morphine-c0  (c 2)

2514. R08263
   UDPglucuronate-c0 + Morphine-c0 => UDP + Morphine-6-glucuronide-c0  (c 2)
   Genes: PP4_21860 or PP4_22580

2515. R08263
   UDP + Morphine-6-glucuronide-c0 => UDPglucuronate-c0 + Morphine-c0  (c 2)
   Genes: PP4_21860 or PP4_22580

2516. UDPglucuronate beta-D-glucuronosyltransferase (acceptor-unspecific)
   UDPglucuronate-c0 + ROH-c0 => UDP + Glucuronide-c0  (c 2)

2517. UDPglucuronate beta-D-glucuronosyltransferase (acceptor-unspecific)
   UDP + Glucuronide-c0 => UDPglucuronate-c0 + ROH-c0  (c 2)
   Genes: PP4_34850

2518. UDP-glucuronate glucuronohydrolase
   UDPglucuronate-c0 + H2O => UDP + D-Glucuronate  (c 2)
   Genes: PP4_16940

2519. UDP-glucuronate glucuronohydrolase
   UDPglucuronate-c0 + H2O => UDP + beta-D-Glucuronic acid-c0  (c 2)
   Genes: PP4_50780

2520. D-glucuronate:NAD+ 1-oxidoreductase
   beta-D-Glucuronic acid-c0 + NAD+ + H2O => 2 H+ + NADH + D-Glucarate  (c 2)
   Genes: PP4_17740 and PP4_17750

2521. D-glucuronate:NAD+ 1-oxidoreductase
   2 H+ + NADH + D-Glucarate => beta-D-Glucuronic acid-c0 + NAD+ + H2O  (c 2)
   Genes: PP4_17740 and PP4_17750

2522. R09426
   UDPglucuronate-c0 + 4-(Methylnitrosamino)-1-(3-pyridyl)-1-butanol-c0 => UDP + 4-(Methylnitrosamino)-1-(3-pyridyl)-1-butanol glucuronide-c0  (c 2)

2523. R09426
   UDP + 4-(Methylnitrosamino)-1-(3-pyridyl)-1-butanol glucuronide-c0 => UDPglucuronate-c0 + 4-(Methylnitrosamino)-1-(3-pyridyl)-1-butanol-c0  (c 2)

2524. R09427
   H+ + UDPglucuronate-c0 + 4-(Methylnitrosamino)-1-(3-pyridyl)-1-butanol-c0 => UDP + NNAL-N-glucuronide-c0  (c 2)
   Genes: PP4_11170 or PP4_20650

2525. R09427
   UDP + NNAL-N-glucuronide-c0 => H+ + UDPglucuronate-c0 + 4-(Methylnitrosamino)-1-(3-pyridyl)-1-butanol-c0  (c 2)
   Genes: PP4_11170 or PP4_20650

2526. UDP-glucose:NAD+ 6-oxidoreductase
   3 H+ + 2 NADH + UDPglucuronate-c0 => UDPglucose + 2 NAD+ + H2O  (c 2)
   Genes: PP4_42540

2527. UDP-glucose glucophosphohydrolase
   UDPglucose + H2O => 2 H+ + UMP + Glucose-1-phosphate-c0  (c 2)
   Genes: PP4_09540

2528. alpha-D-Glucose 1-phosphate 1,6-phosphomutase
   Glucose-1-phosphate-c0 => D-Glucose 6-phosphate  (c 2)
   Genes: PP4_12710

2529. Glucose-6-phosphate isomerase
   D-Glucose 6-phosphate => D-Fructose 6-phosphate  (c 2)
   Genes: PP4_50280

2530. myo-Inositol Synthesis
   D-Glucose 6-phosphate + H2O => Myo-Inositol + Phosphate  (c 2)

2531. Indole-3-acetyl-beta-1-D-glucoside:myo-inositol indoleacetyltransferase
   Myo-Inositol + Indole-3-acetyl-beta-1-D-glucoside-c0 => alpha-D-Glucose-c0 + Indole-3-acetyl-myo-inositol-c0  (c 2)
   Genes: PP4_37040

2532. ATP:alpha-D-glucose 6-phosphotransferase
   alpha-D-Glucose-c0 + ATP => H+ + alpha-D-Glucose 6-phosphate-c0 + ADP  (c 2)
   Genes: PP4_13920

2533. sucrose:sucrose 1'-beta-D-fructosyltransferase
   alpha-D-Glucose-c0 + 1F-beta-D-Fructosylsucrose-c0 => 2 Sucrose-c0  (c 2)
   Genes: PP4_48960

2534. sucrose:sucrose 1'-beta-D-fructosyltransferase
   2 Sucrose-c0 => D-Glucose + 1F-beta-D-Fructosylsucrose-c0  (c 2)
   Genes: PP4_37040

2535. Hexokinase (D-glucose:ATP)
   D-Glucose + ATP => H+ + D-Glucose 6-phosphate + ADP  (c 2)
   Genes: PP4_33370 and PP4_33390

2536. D-glucose-6-phosphate:NADP+ 1-oxidoreductase_c
   D-Glucose 6-phosphate + NADP+ => H+ + 6-phospho-D-glucono-1,5-lactone + NADPH  (c 2)
   Genes: PP4_40650 or PP4_40670 or PP4_40660

2537. Phosphoglucomutase
   D-Glucose 6-phosphate => D-Glucose 1-phosphate  (c 2)

2538. Glucose-1-phosphate adenylyltransferase
   H+ + D-Glucose 1-phosphate + ATP => Diphosphate + ADPglucose  (c 2)
   Genes: PP4_21630

2539. glycogen synthase (ADPGlc)
   ADPglucose + glycogen(n-1)-c0 => ADP + Glycogen-c0  (c 2)
   Genes: PP4_14660 or PP4_25540

2540. 1,4-alpha-glucan branching enzyme
   Glycogen-c0 => Amylose-c0  (c 2)
   Genes: PP4_34850

2541. 1,4-alpha-glucan branching enzyme
   Amylose-c0 => Glycogen-c0  (c 2)
   Genes: PP4_34850

2542. ATP:alpha-D-glucose-1-phosphate adenylyltransferase
   Diphosphate + ADPglucose => Glucose-1-phosphate-c0 + ATP  (c 2)
   Genes: PP4_53510

2543. alpha-D-glucose 1,6-phosphomutase
   Glucose-1-phosphate-c0 => Beta D glucose 6 phosphate  (c 2)
   Genes: PP4_00660

2544. beta-D-Glucose 1-phosphate 1,6-phosphomutase_c
   Beta D glucose 6 phosphate => beta-D-Glucose 1-phosphate  (c 2)
   Genes: PP4_01220 and PP4_44940 or PP4_01220 and PP4_49630

2545. beta-D-Glucose 1-phosphate 1,6-phosphomutase_c
   beta-D-Glucose 1-phosphate => Beta D glucose 6 phosphate  (c 2)
   Genes: PP4_41710 and PP4_06840

2546. Maltose:phosphate 1-beta-D-glucosyltransferase_c
   beta-D-Glucose 1-phosphate + D-Glucose => Maltose + Phosphate  (c 2)
   Genes: PP4_39700

2547. Amylomaltase (maltotriose)
   Maltotriose + Maltose => Maltotetraose + D-Glucose  (c 2)

2548. Maltooligosyltrehalose synthase (maltotetraose)
   Maltotetraose => Maltosyltrehalose  (c 2)
   Genes: PP4_33370 and PP4_33390

2549. Maltooligosyltrehalose trehalohydrolase (maltosyltrehalose)
   H2O + Maltosyltrehalose => Maltose + Trehalose  (c 2)
   Genes: PP4_17070

2550. RXN-12960
   Maltose + ATP => H+ + ADP + Alpha-maltose 1-phosphate  (c 2)
   Genes: PP4_21110

2551. Maltosyltransferase  4 units specific
   2 Alpha-maltose 1-phosphate => 2 Phosphate + Glycogen 4 units linear glucan  (c 2)
   Genes: PP4_35280

2552. Glycogen phosphorylase  4 units
   4 Phosphate + Glycogen 4 units linear glucan => 4 D-Glucose 1-phosphate  (c 2)
   Genes: PP4_51080

2553. Phosphoglucomutase
   D-Glucose 1-phosphate => D-Glucose 6-phosphate  (c 2)
   Genes: PP4_05560

2554. alpha-D-Glucose 1-phosphate 1,6-phosphomutase
   D-Glucose 6-phosphate => Glucose-1-phosphate-c0  (c 2)
   Genes: PP4_46960

2555. rxn90051_c2
   4 Glucose-1-phosphate-c0 + 4 ATP + H2O => 4 Diphosphate + 4 ADP + glycogen(n-1)-c0  (c 2)
   Genes: PP4_03380

2556. dTTP:alpha-D-glucose-1-phosphate thymidylyltransferase_c
   Glucose-1-phosphate-c0 + DTTP => Diphosphate + dTDPglucose-c0  (c 2)
   Genes: PP4_12690 and PP4_52260

2557. dTDPglucose 4,6-hydro-lyase
   dTDPglucose-c0 => dTDP-4-oxo-6-deoxy-D-glucose-c0 + H2O  (c 2)
   Genes: PP4_02860

2558. dTDP-4-dehydro-6-deoxy-D-glucose 3,5-epimerase
   dTDP-4-oxo-6-deoxy-D-glucose-c0 => dTDP-4-oxo-L-rhamnose-c0  (c 2)
   Genes: PP4_39790

2559. dTDP-4-dehydro-6-deoxy-D-glucose 3,5-epimerase
   dTDP-4-oxo-L-rhamnose-c0 => dTDP-4-oxo-6-deoxy-D-glucose-c0  (c 2)
   Genes: PP4_39790

2560. dTDP-6-deoxy-L-mannose:NADP+ 4-oxidoreductase
   H+ + dTDP-4-oxo-L-rhamnose-c0 + NADPH => dTDP-rhamnose-c0 + NADP+  (c 2)
   Genes: PP4_26820

2561. dTDP-6-deoxy-L-mannose:NADP+ 4-oxidoreductase
   dTDP-rhamnose-c0 + NADP+ => H+ + dTDP-4-oxo-L-rhamnose-c0 + NADPH  (c 2)
   Genes: PP4_08450

2562. dTDPglucose 4-epimerase
   dTDPglucose-c0 => dTDP-galactose-c0  (c 2)
   Genes: PP4_21460

2563. dTDPglucose 4-epimerase
   dTDP-galactose-c0 => dTDPglucose-c0  (c 2)
   Genes: PP4_43420

2564. UTP:alpha-D-glucose-1-phosphate uridylyltransferase_c
   UTP + Glucose-1-phosphate-c0 => Diphosphate + UDPglucose  (c 2)
   Genes: PP4_05830 and PP4_31130 and PP4_40810

2565. UDPglucose:coniferyl-alcohol 4'-beta-D-glucosyltransferase
   UDPglucose + Coniferol => UDP + Coniferin-c0  (c 2)
   Genes: PP4_27260

2566. UDPglucose:coniferyl-alcohol 4'-beta-D-glucosyltransferase
   UDP + Coniferin-c0 => UDPglucose + Coniferol  (c 2)
   Genes: PP4_41520

2567. UDPglucose:coniferyl-alcohol 4'-beta-D-glucosyltransferase
   UDPglucose + Sinapyl alcohol-c0 => UDP + Syringin-c0  (c 2)
   Genes: PP4_29860

2568. UDPglucose:coniferyl-alcohol 4'-beta-D-glucosyltransferase
   UDP + Syringin-c0 => UDPglucose + Sinapyl alcohol-c0  (c 2)
   Genes: PP4_27110

2569. UDPglucose:coniferyl-alcohol 4'-beta-D-glucosyltransferase
   UDPglucose + p-Coumaryl alcohol-c0 => UDP + p-Coumaryl alcohol 4-O-glucoside-c0  (c 2)
   Genes: PP4_19560

2570. UDPglucose:coniferyl-alcohol 4'-beta-D-glucosyltransferase
   UDP + p-Coumaryl alcohol 4-O-glucoside-c0 => UDPglucose + p-Coumaryl alcohol-c0  (c 2)
   Genes: PP4_50810

2571. UDP-glucose:1,4-beta-D-glucan 4-beta-D-glucosyltransferase
   UDPglucose => UDP + Cellulose-c0  (c 2)
   Genes: PP4_09540

2572. R06077
   Cellulose-c0 + H2O => beta-D-Glucose-c0  (c 2)
   Genes: PP4_51080

2573. D-glucose 1-epimerase
   beta-D-Glucose-c0 => D-Glucose  (c 2)
   Genes: PP4_00480 or PP4_31340 or PP4_36560 or PP4_51270

2574. D-glucose 1-epimerase
   D-Glucose => beta-D-Glucose-c0  (c 2)
   Genes: PP4_00480 or PP4_31340 or PP4_36560 or PP4_51270

2575. sucrose:sucrose 1'-beta-D-fructosyltransferase
   beta-D-Glucose-c0 + 1F-beta-D-Fructosylsucrose-c0 => 2 Sucrose-c0  (c 2)
   Genes: PP4_34800

2576. sucrose glucohydrolase
   Sucrose-c0 + H2O => D-Glucose + D-Fructose-c0  (c 2)
   Genes: PP4_25400 or PP4_48180